AGORA2 Streptococcus mitis SK564: genome-scale metabolic model of Streptococcus mitis SK564 (version 2.01)
AGORA2 reconstructs the metabolism of human-associated microbes: drafts from KBase/ModelSEED refined with the DEMETER pipeline (Heinken et al. 2023, PMID 36658342).

The model has 1208 reactions, 1206 metabolites and 853 genes. Metabolites by compartment: cytosol 1082, extracellular space 124.

Subsystems (reactions, genes):
- Glycerophospholipid metabolism: 134, 41
- Exchange/demand reaction: 133, 128
- Transport, extracellular: 124, 107
- Fatty acid synthesis: 84, 4
- Nucleotide interconversion: 58, 42
- Cell wall biosynthesis: 55, 40
- Glycolysis/gluconeogenesis: 29, 37
- Folate metabolism: 27, 30
- Methionine and cysteine metabolism: 25, 32
- Valine, leucine, and isoleucine metabolism: 24, 16
- Xenobiotics metabolism: 23, 16
- Pyrimidine synthesis: 22, 17
- Peptide metabolism: 19, 4
- Aminosugar metabolism: 19, 27
- Pyruvate metabolism: 17, 28
- Starch and sucrose metabolism: 17, 15
- Pentose phosphate pathway: 17, 23
- Flavonoid, isoflavonoid, and polyphenol metabolism: 16, 13
- Tryptophan metabolism: 14, 16
- Galactose metabolism: 13, 19
- NAD metabolism: 13, 14
- Arginine and proline metabolism: 12, 14
- Reactions with no subsystem: 12, 11
- Phenylalanine metabolism: 12, 17
- Pyrimidine catabolism: 11, 17
- Pentose and glucuronate interconversions: 11, 14
- Purine synthesis: 11, 16
- Glycine, serine, alanine, and threonine metabolism: 11, 13
- CoA synthesis: 10, 13
- Purine catabolism: 10, 13
- Fructose and mannose metabolism: 10, 18
- Thiamine metabolism: 10, 21
- Propanoate metabolism: 8, 12
- Alanine and aspartate metabolism: 8, 8
- Lysine metabolism: 7, 9
- Glutamate metabolism: 7, 9
- Squalene and cholesterol synthesis: 7, 14
- Beta-alanine metabolism: 6, 10
- Tyrosine metabolism: 6, 13
- Vitamin B6 metabolism: 6, 8
- Plant polysaccharide degradation: 6, 5
- Vitamin B12 metabolism: 6, 0
- Ubiquinone and other terpenoid-quinone biosynthesis: 6, 1
- Glutathione metabolism: 6, 7
- Miscellaneous: 6, 9
- Inositol phosphate metabolism: 6, 5
- Sulfur metabolism: 5, 10
- Sphingolipid metabolism: 5, 5
- N-glycan degradation: 5, 6
- Drug metabolism: 5, 3
- Vitamin B2 metabolism: 5, 11
- O-glycan degradation: 5, 2
- Nucleotide salvage pathway: 4, 7
- Nucleotide sugar metabolism: 4, 8
- Cholesterol metabolism: 4, 3
- Vitamin A metabolism: 4, 6
- Zeatin biosynthesis: 3, 3
- Fatty acid oxidation: 3, 5
- Ascorbate and aldarate metabolism: 3, 4
- Bile acid metabolism: 3, 2
- Tetrahydrobiopterin metabolism: 3, 2
- Histidine metabolism: 3, 5
- Citric acid cycle: 3, 4
- Benzoate degradation: 2, 2
- Butanoate metabolism: 2, 6
- Atrazine degradation: 2, 4
- C5-branched dibasic acid metabolism: 2, 4
- Heme synthesis: 2, 2
- Urea cycle: 2, 2
- Geraniol degradation: 2, 4
- Lipopolysaccharide biosynthesis: 2, 3
- Terpenoid backbone biosynthesis: 2, 3
- Histone phosphorylation: 2, 4
- Limonene and pinene degradation: 2, 2
- Unassigned: 2, 6
- ROS detoxification: 2, 4
- Others: 2, 6
- Carbon fixation pathways in prokaryotes: 1, 1
- Aminobenzoate degradation: 1, 2
- Steroid metabolism: 1, 1
- Biotin metabolism: 1, 4
- Toluene degradation: 1, 1
- tRNA Charging: 1, 1
- Glycosphingolipid metabolism: 1, 4
- Arachidonic acid metabolism: 1, 1
- Biosynthesis of siderophore group nonribosomal peptides: 1, 5
- Primary amine metabolism: 1, 1
- Cyanoamino acid metabolism: 1, 2
- Glyoxylate and dicarboxylate metabolism: 1, 2
- Oxidative phosphorylation: 1, 2
- Lipoate metabolism: 1, 1
- Isoquinoline alkaloid biosynthesis: 1, 1
- Selenoamino acid metabolism: 1, 5
- Taurine and hypotaurine metabolism: 1, 1
- CoA catabolism: 1, 1
- Bile acid synthesis: 1, 3